Triacylglycerol Degradation TG(20:0/22:1(13Z)/18:2(9Z,12Z)) (SMP0013609, PW014473)

Organism: Arabidopsis thaliana
Category: Metabolite Pathway / Metabolic

Steps
1. Water + TG(20:0/22:1(13Z)/18:2(9Z,12Z)) => Linoleic acid + Hydrogen Ion + DG(20:0/22:1(13Z)/0:0); catalysed by triacylglycerol lipase (SDP1); EC 3.1.1.3
2. Water + DG(20:0/22:1(13Z)/0:0) => Arachidic acid + MG(0:0/22:1(13Z)/0:0) + Hydrogen Ion; catalysed by diglyceride lipase (?); EC 3.1.1.34/3.1.1.79
3. MG(0:0/22:1(13Z)/0:0) => MG(22:1(13Z)/0:0/0:0); spontaneous
4. Water + MG(22:1(13Z)/0:0/0:0) => Glycerol + Hydrogen Ion + Erucic acid; catalysed by acylhydrolase (DSEL); EC 3.1.1.23
5. Glycerol + Adenosine triphosphate <=> Adenosine diphosphate + Hydrogen Ion + Glycerol 3-phosphate; catalysed by glycerol kinase (NHO1); EC 2.7.1.30
6. Transport: Glycerol 3-phosphate [Cytosol] => Glycerol 3-phosphate [Mitochondrial Inner Membrane]; transporter: glycerol 3-phosphate transporter (?)
7. Glycerol 3-phosphate + an electron-transfer quinone => Glycerone phosphate + electron-transfer quinol; catalysed by glycerol-3-phosphate dehydrogenase (SDP6); EC 1.1.5.3

Linked pathways
diacylglycerol and triacylglycerol biosynthesis via TG(20:0/22:1(13Z)/18:2(9Z,12Z))

Proteins
glycerol kinase (NHO1, Q9M8L4); acylhydrolase (DSEL, O49523); glycerol 3-phosphate transporter (?, Z0Z000); glycerol-3-phosphate dehydrogenase (SDP6, Q9SS48); diglyceride lipase (?, Z0Z000); triacylglycerol lipase (SDP1, Q9LZA6)

Metabolites
Adenosine diphosphate; Adenosine triphosphate; Arachidic acid; DG(20:0/22:1(13Z)/0:0); Erucic acid; Glycerol; Glycerol 3-phosphate; Glycerone phosphate; Hydrogen Ion; Linoleic acid; MG(0:0/22:1(13Z)/0:0); MG(22:1(13Z)/0:0/0:0); TG(20:0/22:1(13Z)/18:2(9Z,12Z)); Water; an electron-transfer quinone; electron-transfer quinol

Description
In higher plants, the primary seed storage reserve is triacylglycerol rather than carbohydrates. Thus, triacylglycerol degradation is an important pathway from which plants obtain energy for growth. First, triacylglycerol lipase, an enzyme localized to the oil body (storage vacuole) membrane, catalyzes the conversion of a triglyceride into a 1,2-diglyceride. Second, the predicted enzyme diglyceride lipase (coloured orange in the image) is theorized to catalyze the conversion of a 1,2-diglyceride iinto a 2-acylglycerol. Third, a 2-acylglycerol is spontaneously converted into a 1-monoglyceride. Fourth, acylhydrolase catalyzes the conversion of a 1-monoglyceride into glycerol. Fifth, glycerol kinase catalyzes the conversion of glycerol into glycerol 3-phosphate. Sixth, glycerol-3-phosphate dehydrogenase (coloured dark green in the image), localized to the mitochondrial inner membrane, catalyzes the conversion of glycerol 3-phosphate into glycerone phosphate.

References
PMID 22303259, PMID 21477884, PMID 14756771, PMID 12586344, PMID 11130712, PMID 27862469, PMID 11130713